Organism: Homo sapiens
Category: Metabolic

Reactions and transport:
1. NADH + Dihydroxyacetone phosphate + Hydrogen Ion => NAD + Glycerol 3-phosphate; catalysed by Glycerol-3-phosphate dehydrogenase [NAD(+)], cytoplasmic (GPD1)
2. Anteisoheneicosanoyl-CoA + Glycerol 3-phosphate => Coenzyme A + LPA(a-21:0/0:0); catalysed by Glycerol-3-phosphate acyltransferase 1, mitochondrial (GPAM)
3. Anteisotridecanoyl-CoA + LPA(a-21:0/0:0) => Coenzyme A + PA(a-21:0/a-13:0); catalysed by 1-acyl-sn-glycerol-3-phosphate acyltransferase alpha (AGPAT1)
4. PA(a-21:0/a-13:0) + Water => DG(a-21:0/a-13:0/0:0) + Phosphate; catalysed by Phosphatidate phosphatase LPIN1 (LPIN1)
5. DG(a-21:0/a-13:0/0:0) + Anteisopentadecanoyl-CoA => Coenzyme A + TG(a-21:0/a-13:0/a-15:0); catalysed by Diacylglycerol O-acyltransferase 1 (DGAT1)

Linked pathways:
Glycolysis via Dihydroxyacetone phosphate

Proteins:
Glycerol-3-phosphate acyltransferase 1, mitochondrial (GPAM, Q9HCL2); Glycerol-3-phosphate dehydrogenase [NAD(+)], cytoplasmic (GPD1, P21695); 1-acyl-sn-glycerol-3-phosphate acyltransferase alpha (AGPAT1, Q99943); Diacylglycerol O-acyltransferase 1 (DGAT1, O75907); Phosphatidate phosphatase LPIN1 (LPIN1, Q14693)

Metabolites:
Anteisoheneicosanoyl-CoA; Anteisopentadecanoyl-CoA; Anteisotridecanoyl-CoA; Coenzyme A; DG(a-21:0/a-13:0/0:0); Dihydroxyacetone phosphate; Glycerol 3-phosphate; Hydrogen Ion; LPA(a-21:0/0:0); NAD; NADH; PA(a-21:0/a-13:0); Phosphate; TG(a-21:0/a-13:0/a-15:0); Water

Summary:
A triglyceride (TG, triacylglycerol, TAG, or triacylglyceride) is an ester derived from glycerol and three fatty acids. Triglycerides are the main constituents of body fat in humans and other animals, as well as vegetable fat. They are also present in the blood to enable the bidirectional transference of adipose fat and blood glucose from the liver, and are a major component of human skin oils. (Wikipedia) De novo biosynthesis of triglycerides is also known as the phosphatidic acid pathway, and it is mainly associated with the liver and adipose tissue. All membrane-localized enzymes are coloured dark green in the image. First, dihydroxyacetone phosphate (or glycerone phosphate) from glycolysis is used by the cytosolic enzyme glycerol-3-phosphate dehydrogenase [NAD(+)] to synthesize sn-glycerol 3-phosphate. Second, the mitochondrial outer membrane enzyme glycerol-3-phosphate acyltransferase esterifies an acyl-group to the sn-1 position of sn-glycerol 3-phosphate to form 1-acyl-sn-glycerol 3-phosphate (lysophosphatidic acid or LPA). The next three steps are localized to the endoplasmic reticulum membrane. The enzyme 1-acyl-sn-glycerol-3-phosphate acyltransferase converts LPA into phosphatidic acid (1,2-diacyl-sn-glycerol 3-phosphate) by esterifying an acyl-group to the sn-2 position of the glycerol backbone. Next, magnesium-dependent phosphatidate phosphatase catalyzes the conversion of phosphatidic acid into diacylglycerol. Last, the enzyme diacylglycerol O-acyltransferase synthesizes triacylglycerol from diacylglycerol and a fatty acyl-CoA.

References:
PMID 18238778, PMID 21873652, PMID 16214399, PMID 8944226, PMID 24549054, PMID 7772607, PMID 14702039, PMID 17974005

Pathway: De Novo Triacylglycerol Biosynthesis TG(a-21:0/a-13:0/a-15:0) (SMP0038256, PW039160)